Glutamate metabolism in Paenibacillus sp HGH0039
Subsystem of AGORA2 Paenibacillus sp HGH0039, a genome-scale metabolic model of Paenibacillus sp HGH0039, version 2.01. It holds 9 reactions and 10 genes.
Reactions are grouped by the subsystem they have in other AGORA2 strains.

- 1-Pyrroline-5-carboxylate + 2 H2O + NAD+ => L-glutamate + H+ + NADH in the cytoplasm. 1-pyrroline-5-carboxylate dehydrogenase (EC 1.5.1.12), encoded by HMPREF1207_RS08500.
- ATP + L-glutamate + Ammonium => ADP + L-glutamine + H+ + phosphate in the cytoplasm. Glutamine Synthetase (EC 6.3.1.2), encoded by HMPREF1207_RS18240 or HMPREF1207_RS23630.
- L-glutamine + H2O => L-glutamate + Ammonium in the cytoplasm. glutaminase (EC 1.4.1.13, 1.4.7.1, 3.5.1.2, 3.5.1.38, 4.3.3.6, 6.3.4.2, 6.3.5.2, 6.3.5.4, 6.3.5.5), encoded by HMPREF1207_RS02190.
- L-glutamate + H2O + NAD+ => 2-Oxoglutarate + H+ + NADH + Ammonium in the cytoplasm. glutamate dehydrogenase (NAD) (EC 1.4.1.4), encoded by HMPREF1207_RS22265.
- 2-Oxoglutarate + D-alanine <=> D-Glutamate + Pyruvate in the cytoplasm. D-alanine transaminase (EC 2.6.1.21), encoded by HMPREF1207_RS21210.
- D-Glutamate <=> L-glutamate in the cytoplasm. glutamate racemase (EC 5.1.1.3), encoded by HMPREF1207_RS20585.
- L-glutamate + H2O + NADP+ <=> 2-Oxoglutarate + H+ + NADPH + Ammonium in the cytoplasm. glutamate dehydrogenase (NADP) (EC 1.4.1.4), encoded by HMPREF1207_RS12250.
- 2 L-glutamate + NADP+ <=> 2-Oxoglutarate + L-glutamine + H+ + NADPH in the cytoplasm. L-Glutamate:NADP+ oxidoreductase (transaminating) (EC 1.4.1.13), encoded by HMPREF1207_RS15810 and HMPREF1207_RS15805.
- L-Glutamate 5-semialdehyde + H2O + NAD+ => L-glutamate + 2 H+ + NADH in the cytoplasm. 1-pyrroline-5-carboxylate dehydrogenase (EC 1.5.1.12), encoded by HMPREF1207_RS08500.

Genes: HMPREF1207_RS21210, HMPREF1207_RS18240, HMPREF1207_RS23630, HMPREF1207_RS22265, HMPREF1207_RS12250, HMPREF1207_RS02190, HMPREF1207_RS15810, HMPREF1207_RS15805, HMPREF1207_RS20585, HMPREF1207_RS08500